One subsystem of 1196160.3 (emmamglass/PATHGENN), a genome-scale metabolic model of Listeria monocytogenes serotype 4b str. 81-0592: 21 reactions and 4 genes.
The model file names no subsystems; reactions are grouped by the subsystem or pathway that their identifiers have in BiGG, VMH, KEGG or MetaCyc, so a group may be only a fragment of its pathway.
The model names genes by KEGG entries, such as btw:BF38_4662. These are probably homologs, not this organism's own genes.

1. Trichloroethanol:NAD+ oxidoreductase, EC 1.1.1.1
   Chloral hydrate + NADH + H+ <-> Trichloroethanol + H2O + NAD  (cytosol)
   Genes: btw:BF38_4662 or reh:H16_B1699

2. 1,2-Dihydronaphthalene-1,2-diol dehydrogenase, EC 1.3.1.20
   1,2-Dihydronaphthalene-1,2-diol + NADP -> 1,2-Naphthalenediol + NADPH + H+  (cytosol)
   Genes: ppeo:ABE82_04575

3. glutathione-S-transferase, EC 2.5.1.18
   2,3-Epoxyaflatoxin B1 + GSH <-> Aflatoxin B1exo-8,9-epoxide-GSH  (cytosol)
   Genes: sar:SAR0971

4. 1,1-Dichloroethylene-Epoxide:Glutathione S-(Chloroepoxyethyl)Transferase [2-(S-Glutathionyl)Acetyl-Chloride-Forming], EC 2.5.1.18
   2,2-Dichlorooxirane + GSH <-> 2-(S-Glutathionyl)acetyl chloride + Cl- + H+  (cytosol)
   Genes: sar:SAR0971

5. Trichloroethene:Glutathione S-(1,2-Dichlorovinyl)Transferase, EC 2.5.1.18
   TCE + GSH <-> DCVG + H+ + Cl-  (cytosol)
   Genes: sar:SAR0971

6. 2-(S-Glutathionyl)Acetyl-Chloride:Glutathione 2-(S-Glutathionyl)Acetyltransferase, EC 2.5.1.18
   GSH + 2-(S-Glutathionyl)acetyl chloride <-> 2-(S-Glutathionyl)acetyl glutathione + H+ + Cl-  (cytosol)
   Genes: sar:SAR0971

7. Chloroacetyl-Chloride:Glutathione S-Chloroacetyltransferase, EC 2.5.1.18
   Chloroacetyl chloride + GSH <-> S-(2-Chloroacetyl)glutathione + H+ + Cl-  (cytosol)
   Genes: sar:SAR0971

8. 1-Nitro-5-Hydroxy-6-Glutathionyl-5,6-Dihydronaphthalene Glutathione-Lyase (Epoxide-Forming), EC 2.5.1.18
   1-Nitronaphthalene-5,6-oxide + GSH <-> 1-Nitro-5-hydroxy-6-glutathionyl-5,6-dihydronaphthalene  (cytosol)
   Genes: sar:SAR0971

9. 1-Nitro-7-Hydroxy-8-Glutathionyl-7,8-Dihydronaphthalene Glutathione-Lyase (Epoxide-Forming), EC 2.5.1.18
   1-Nitronaphthalene-7,8-oxide + GSH <-> 1-Nitro-7-hydroxy-8-glutathionyl-7,8-dihydronaphthalene  (cytosol)
   Genes: sar:SAR0971

10. 2,3-Dihydro-2-S-Glutathionyl-3-Hydroxy Bromobenzene Glutathione-Lyase (Epoxide-Forming), EC 2.5.1.18
   Bromobenzene-2,3-oxide + GSH <-> 2,3-Dihydro-2-S-glutathionyl-3-hydroxy bromobenzene  (cytosol)
   Genes: sar:SAR0971

11. 7,8-dihydro-7-hydroxy-8-S-glutathionyl-benzo[a]pyrene hydrolase, EC 2.5.1.18
   Benzo[a]pyrene-cis-7,8-dihydrodiol + GSH <-> 7,8-Dihydro-7-hydroxy-8-S-glutathionyl-benzo[a]pyrene + H2O  (cytosol)
   Genes: sar:SAR0971

12. (1S)-Hydroxy-(2S)-Glutathionyl-1,2-Dihydronaphthalene Glutathione-Lyase (Epoxide-Forming), EC 2.5.1.18
   (1S,2R)-Naphthalene epoxide + GSH <-> (1S)-Hydroxy-(2S)-glutathionyl-1,2-dihydronaphthalene  (cytosol)
   Genes: sar:SAR0971

13. S-(2,2-Dichloro-1-Hydroxy)Ethyl-Glutathione 2,2-Dichloroacetaldehyde-Lyase (Glutathione-Forming), EC 2.5.1.18
   2,2-Dichloroacetaldehyde + GSH <-> S-(2,2-Dichloro-1-hydroxy)ethyl glutathione  (cytosol)
   Genes: sar:SAR0971

14. 4,5-Dihydro-4-Hydroxy-5-S-Glutathionyl-Benzo[A]Pyrene Glutathione-Lyase (Epoxide-Forming), EC 2.5.1.18
   Benzo[a]pyrene-4,5-oxide + GSH <-> 4,5-Dihydro-4-hydroxy-5-S-glutathionyl-benzo[a]pyrene  (cytosol)
   Genes: sar:SAR0971

15. 2-Bromoacetaldehyde:Glutathione S-(Formylmethyl)Transferase, EC 2.5.1.18
   2-Bromoacetaldehyde + GSH <-> HBr + S-(Formylmethyl)glutathione + H+  (cytosol)
   Genes: sar:SAR0971

16. 1,2-Dibromoethane:Glutathione Ethylenetransferase, EC 2.5.1.18
   1,2-Dibromoethane + GSH <-> Glutathione episulfonium ion + H+ + 2 HBr  (cytosol)
   Genes: sar:SAR0971

17. (1R)-Glutathionyl-(2R)-Hydroxy-1,2-Dihydronaphthalene Glutathione-Lyase (Epoxide-Forming), EC 2.5.1.18
   GSH + (1S,2R)-Naphthalene epoxide <-> (1R)-Glutathionyl-(2R)-hydroxy-1,2-dihydronaphthalene  (cytosol)
   Genes: sar:SAR0971

18. 3,4-Dihydro-3-Hydroxy-4-S-Glutathionyl Bromobenzene Glutathione-Lyase (Epoxide-Forming), EC 2.5.1.18
   Bromobenzene-3,4-oxide + GSH <-> 3,4-Dihydro-3-hydroxy-4-S-glutathionyl bromobenzene  (cytosol)
   Genes: sar:SAR0971

19. 1-Nitro-5-Glutathionyl-6-Hydroxy-5,6-Dihydronaphthalene Glutathione-Lyase (Epoxide-Forming), EC 2.5.1.18
   GSH + 1-Nitronaphthalene-5,6-oxide <-> 1-Nitro-5-glutathionyl-6-hydroxy-5,6-dihydronaphthalene  (cytosol)
   Genes: sar:SAR0971

20. (1R)-Hydroxy-(2R)-Glutathionyl-1,2-Dihydronaphthalene Glutathione-Lyase (Epoxide-Forming), EC 2.5.1.18
   (1R,2S)-Naphthalene epoxide + GSH <-> (1R)-Hydroxy-(2R)-glutathionyl-1,2-dihydronaphthalene  (cytosol)
   Genes: sar:SAR0971

21. 1-Nitro-7-Glutathionyl-8-Hydroxy-7,8-Dihydronaphthalene Glutathione-Lyase (Epoxide-Forming), EC 2.5.1.18
   GSH + 1-Nitronaphthalene-7,8-oxide <-> 1-Nitro-7-glutathionyl-8-hydroxy-7,8-dihydronaphthalene  (cytosol)
   Genes: sar:SAR0971

Genes: btw:BF38_4662, reh:H16_B1699, ppeo:ABE82_04575, sar:SAR0971

Subsystem: Metabolism of xenobiotics by cytochrome P450